AGORA 1.03 Methanobrevibacter smithii ATCC 35061: CoA synthesis
Organism: Methanobrevibacter smithii ATCC 35061
8 reactions and 7 genes.

1. acyl-carrier protein synthase, EC 2.7.8.7
   apoprotein + CoA -> acyl carrier protein + H+ + adenosine 3,5-bismonophosphate(4-)  (cytosol)

2. 2 dehydropantoate 2 reductase
   2-Dehydropantoate + H+ + NADPH <-> NADP+ + (R)-Pantoate  (cytosol)
   Genes: (peg.1220) or (peg.34)

3. Pantothenate Kinase, EC 2.7.1.33
   ATP + (R)-Pantothenate -> D-4-Phosphopantothenate + ADP + H+  (cytosol)
   Genes: peg.61

4. Phosphopantothenate-Cysteine Ligase, EC 6.3.2, 6.3.2.5
   D-4-Phosphopantothenate + ATP + L-cysteine -> N-((R)-4-Phosphopantothenoyl)-L-cysteine + AMP + H+ + Diphosphate  (cytosol)
   Genes: peg.1046 and peg.1047

5. Phosphopantothenoylcysteine Decarboxylase, EC 4.1.1.36
   N-((R)-4-Phosphopantothenoyl)-L-cysteine + H+ -> CO2 + Pantetheine 4-phosphate  (cytosol)
   Genes: (peg.1047) or (peg.1046 and peg.1047)

6. Phosphopantetheine Adenylyltransferase (Ec 2.7.7.3)
   ATP + H+ + Pantetheine 4-phosphate -> Dephospho-CoA + Diphosphate  (cytosol)
   Genes: peg.782

7. Dephospho Coenzyme A Kinase, EC 2.7.1.24
   ATP + Dephospho-CoA -> ADP + CoA + H+  (cytosol)
   Genes: peg.144

8. (R)-4-Phosphopantothenate:L-Cysteine Ligase Ec:6.3.2.5
   D-4-Phosphopantothenate + CTP + L-cysteine -> N-((R)-4-Phosphopantothenoyl)-L-cysteine + CMP + H+ + Diphosphate  (cytosol)
   Genes: peg.1046 and peg.1047

Genes: peg.144, peg.1220, peg.34, peg.61, peg.1047, peg.1046, peg.782